Peptide metabolism in Escherichia coli KTE72
Subsystem of AGORA2 Escherichia coli KTE72, a genome-scale metabolic model of Escherichia coli KTE72, version 2.01. It holds 18 reactions and 10 genes.

reaction | equation | compartment | EC | gene rule | PMID
Hydrolysis of L-alanyl-L-aspartate | L-alanyl-L-aspartate + H2O ⇌ L-alanine + L-aspartate | cytosol | 3.4.11.23 | (A1UG_RS23095 or WP_001018194.1) or A1UG_RS21110 or A1UG_RS08835 or A1UG_RS16665 or A1UG_RS19845 or A1UG_RS17195 or (WP_000133524.1 or A1UG_RS08020) or (A1UG_RS17195 or A1UG_RS20585) | -
Hydrolysis of L-alanyl-L-glutamine | L-alanyl-L-glutamine + H2O ⇌ L-alanine + L-glutamine | cytosol | 3.4.11.23 | (WP_001018194.1 or A1UG_RS23095) or A1UG_RS21110 or A1UG_RS08835 or A1UG_RS16665 or A1UG_RS19845 or A1UG_RS17195 or (A1UG_RS08020 or WP_000133524.1) or (A1UG_RS20585 or A1UG_RS17195) | -
Hydrolysis of L-alanyl-L-glutamate | L-alanyl-L-glutamate + H2O ⇌ L-alanine + L-glutamate | cytosol | 3.4.11.23 | (WP_001018194.1 or A1UG_RS23095) or A1UG_RS21110 or A1UG_RS08835 or A1UG_RS16665 or A1UG_RS19845 or A1UG_RS17195 or (A1UG_RS08020 or WP_000133524.1) or (A1UG_RS17195 or A1UG_RS20585) | -
Hydrolysis of L-alanylglycine | L-alanylglycine + H2O ⇌ L-alanine + Glycine | cytosol | 3.4.11.23 | (WP_001018194.1 or A1UG_RS23095) or A1UG_RS21110 or A1UG_RS08835 or A1UG_RS16665 or A1UG_RS19845 or A1UG_RS17195 or (WP_000133524.1 or A1UG_RS08020) or (A1UG_RS20585 or A1UG_RS17195) | -
Hydrolysis of L-alanyl-L-histidine | L-alanyl-L-histidine + H2O ⇌ L-alanine + L-histidine | cytosol | 3.4.11.23 | (WP_001018194.1 or A1UG_RS23095) or A1UG_RS21110 or A1UG_RS08835 or A1UG_RS16665 or A1UG_RS19845 or A1UG_RS17195 or (WP_000133524.1 or A1UG_RS08020) or (A1UG_RS17195 or A1UG_RS20585) | -
Hydrolysis of L-alanyl-L-leucine | L-alanyl-L-leucine + H2O ⇌ L-alanine + L-leucine | cytosol | 3.4.11.23 | (A1UG_RS23095 or WP_001018194.1) or A1UG_RS21110 or A1UG_RS08835 or A1UG_RS16665 or A1UG_RS19845 or A1UG_RS17195 or (WP_000133524.1 or A1UG_RS08020) or (A1UG_RS17195 or A1UG_RS20585) | -
Hydrolysis of L-alanyl-L-threonine | L-alanyl-L-threonine + H2O ⇌ L-alanine + L-threonine | cytosol | 3.4.11.23 | (WP_001018194.1 or A1UG_RS23095) or A1UG_RS21110 or A1UG_RS08835 or A1UG_RS16665 or A1UG_RS19845 or A1UG_RS17195 or (WP_000133524.1 or A1UG_RS08020) or (A1UG_RS20585 or A1UG_RS17195) | -
Hydrolysis of L-methionyl-L-alanine | H2O + L-methionyl-L-alanine ⇌ L-alanine + L-methionine | cytosol | 3.4.11.23 | (A1UG_RS23095 or WP_001018194.1) or A1UG_RS21110 or A1UG_RS08835 or A1UG_RS16665 or A1UG_RS19845 or A1UG_RS17195 or (A1UG_RS08020 or WP_000133524.1) or (A1UG_RS17195 or A1UG_RS20585) | -
Hydrolysis of Glycyl-L-methionine | Glycyl-L-methionine + H2O ⇌ Glycine + L-methionine | cytosol | 3.4.11.23 | (WP_001018194.1 or A1UG_RS23095) or A1UG_RS21110 or A1UG_RS08835 or A1UG_RS16665 or A1UG_RS19845 or A1UG_RS17195 or (WP_000133524.1 or A1UG_RS08020) or (A1UG_RS20585 or A1UG_RS17195) | -
Hydrolysis of Glycyl-L-asparagine | Glycyl-L-asparagine + H2O ⇌ L-asparagine + Glycine | cytosol | 3.4.11.23 | (A1UG_RS23095 or WP_001018194.1) or A1UG_RS21110 or A1UG_RS08835 or A1UG_RS16665 or A1UG_RS19845 or A1UG_RS17195 or (A1UG_RS08020 or WP_000133524.1) or (A1UG_RS20585 or A1UG_RS17195) | -
Hydrolysis of Glycyl-L-aspartate | Glycyl-L-aspartate + H2O ⇌ L-aspartate + Glycine | cytosol | 3.4.11.23 | (A1UG_RS23095 or WP_001018194.1) or A1UG_RS21110 or A1UG_RS08835 or A1UG_RS16665 or A1UG_RS19845 or A1UG_RS17195 or (WP_000133524.1 or A1UG_RS08020) or (A1UG_RS17195 or A1UG_RS20585) | -
Hydrolysis of Glycyl-L-glutamine | Glycyl-L-glutamine + H2O ⇌ L-glutamine + Glycine | cytosol | 3.4.11.23 | (WP_001018194.1 or A1UG_RS23095) or A1UG_RS21110 or A1UG_RS08835 or A1UG_RS16665 or A1UG_RS19845 or A1UG_RS17195 or (A1UG_RS08020 or WP_000133524.1) or (A1UG_RS17195 or A1UG_RS20585) | -
Hydrolysis of Glycyl-L-glutamate | Glycyl-L-glutamate + H2O ⇌ L-glutamate + Glycine | cytosol | 3.4.11.23 | (A1UG_RS23095 or WP_001018194.1) or A1UG_RS21110 or A1UG_RS08835 or A1UG_RS16665 or A1UG_RS19845 or A1UG_RS17195 or (A1UG_RS08020 or WP_000133524.1) or (A1UG_RS20585 or A1UG_RS17195) | -
Hydrolysis of Glycylleucine | Glycylleucine + H2O ⇌ Glycine + L-leucine | cytosol | 3.4.11.2 | (A1UG_RS23095 or WP_001018194.1) or A1UG_RS21110 or A1UG_RS08835 or A1UG_RS16665 or A1UG_RS19845 or A1UG_RS17195 or (A1UG_RS08020 or WP_000133524.1) or (A1UG_RS17195 or A1UG_RS20585) | -
Hydrolysis of Glycylphenylalanine | Glycylphenylalanine + H2O ⇌ Glycine + L-phenylalanine | cytosol | 3.4.11.2 | (A1UG_RS23095 or WP_001018194.1) or A1UG_RS21110 or A1UG_RS08835 or A1UG_RS16665 or A1UG_RS19845 or A1UG_RS17195 or (A1UG_RS08020 or WP_000133524.1) or (A1UG_RS17195 or A1UG_RS20585) | -
Hydrolysis of Prolylglycine | Glycylproline + H2O ⇌ Glycine + L-proline | cytosol | 3.4.13.18 | (WP_001018194.1 or A1UG_RS23095) or A1UG_RS21110 or A1UG_RS08835 or A1UG_RS16665 or A1UG_RS19845 or A1UG_RS17195 or (WP_000133524.1 or A1UG_RS08020) or (A1UG_RS17195 or A1UG_RS20585) | -
Hydrolysis of Glycyl-L-tyrosine | Glycyl-L-tyrosine + H2O ⇌ Glycine + L-tyrosine | cytosol | 3.4.11.23 | (A1UG_RS23095 or WP_001018194.1) or A1UG_RS21110 or A1UG_RS08835 or A1UG_RS16665 or A1UG_RS19845 or A1UG_RS17195 or (WP_000133524.1 or A1UG_RS08020) or (A1UG_RS20585 or A1UG_RS17195) | -
Gly-Cys aminopeptidase | Gly-Cys + H2O → L-cysteine + Glycine | cytosol | - | (A1UG_RS23095 or WP_001018194.1) or A1UG_RS21110 or A1UG_RS08835 or A1UG_RS16665 or A1UG_RS19845 or A1UG_RS17195 or (A1UG_RS08020 or WP_000133524.1) or (A1UG_RS20585 or A1UG_RS17195) | -